EMBL GEMs Fournierella massiliensis AM2: Central Metabolism
Organism: Fournierella massiliensis AM2
3 reactions and 3 genes.
The model file names no subsystems; reactions are grouped by the subsystem or pathway that their identifiers have in BiGG, VMH, KEGG or MetaCyc, so a group may be only a fragment of its pathway.

reaction | equation | compartment | EC | gene rule | PMID
IBTMr: Isobutyryl-CoA mutase | Butanoyl-CoA ⇌ Isobutyryl-CoA | cytosol | 5.4.99.13 | - | -
INS2D: Inositol 2-dehydrogenase | Myo-Inositol + NAD+ → H+ + NADH + 2-Inosose | cytosol | 1.1.1.18 | ACESYO_RS11830 or WP_082669574.1 | -
PPDK: Pyruvate,phosphate dikinase. | ATP + Phosphate + Pyruvate → AMP + H+ + Phosphoenolpyruvate + Diphosphate | cytosol | 2.7.9.1 | WP_082669519.1 | -